Cell wall biosynthesis in Bacteroides finegoldii DSM 17565
Subsystem of Bacteroides finegoldii DSM 17565 (cgj-tang/MAMBO_MCMC_run), a genome-scale metabolic model of Bacteroides finegoldii DSM 17565. It holds 10 reactions and 4 genes.
The model file names no subsystems; reactions are grouped by the subsystem or pathway that their identifiers have in BiGG, VMH, KEGG or MetaCyc, so a group may be only a fragment of its pathway.

- Peptidoglycan polymer (n-1 subunits) + proton + Undecaprenyl-diphospho-N-acetylmuramoyl-(N-acetylglucosamine)-L-ala-D-glu-meso-2,6-diaminopimeloyl-D-ala-D-ala → Peptidoglycan polymer (n subunits) + carbon dioxide + Undecaprenyl diphosphate in the cytosol. Peptidoglycan subunit synthesis, encoded by 0000000.0.peg.2466.
- Myristoyllipoteichoic acid (n=24), linked, unsubstituted + 24 UDP-N-acetyl-alpha-D-glucosamine(2-) ⇌ 24 proton + Myristoyllipoteichoic acid (n=24), linked, N-acetyl-D-glucosamine + 24 UDP in the cytosol. myristoyl-lipoteichoic acid synthesis (n=24), linked, N-acetylglucosamine substituted (EC 2.7.8.-), encoded by 0000000.0.peg.1795 or 0000000.0.peg.2031 or 0000000.0.peg.2794.
- Palmitoyllipoteichoic acid (n=24), linked, unsubstituted + 24 UDP-N-acetyl-alpha-D-glucosamine(2-) ⇌ 24 proton + Palmitoyllipoteichoic acid (n=24), linked, N-acetyl-D-glucosamine + 24 UDP in the cytosol. palmitoyl-lipoteichoic acid synthesis (n=24), linked, N-acetylglucosamine substituted (EC 2.7.8.-), encoded by 0000000.0.peg.1795 or 0000000.0.peg.2031 or 0000000.0.peg.2794.
- Stearoyllipoteichoic acid (n=24), linked, unsubstituted + 24 UDP-N-acetyl-alpha-D-glucosamine(2-) ⇌ 24 proton + Stearoyllipoteichoic acid (n=24), linked, N-acetyl-D-glucosamine + 24 UDP in the cytosol. stearoyl-lipoteichoic acid synthesis (n=24), linked, N-acetylglucosamine substituted (EC 2.7.8.-), encoded by 0000000.0.peg.1795 or 0000000.0.peg.2031 or 0000000.0.peg.2794.
- Anteisopentadecanoyllipoteichoic acid (n=24), linked, unsubstituted + 24 UDP-N-acetyl-alpha-D-glucosamine(2-) ⇌ Anteisopentadecanoyllipoteichoic acid (n=24), linked, N-acetyl-D-glucosamine + 24 proton + 24 UDP in the cytosol. anteisopentadecanoyl-lipoteichoic acid synthesis (n=24), linked, N-acetylglucosamine substituted (EC 2.7.8.-), encoded by 0000000.0.peg.1795 or 0000000.0.peg.2031 or 0000000.0.peg.2794.
- Anteisoheptadecanoyllipoteichoic acid (n=24), linked, unsubstituted + 24 UDP-N-acetyl-alpha-D-glucosamine(2-) ⇌ Anteisoheptadecanoyllipoteichoic acid (n=24), linked, N-acetyl-D-glucosamine + 24 proton + 24 UDP in the cytosol. anteisoheptadecanoyl-lipoteichoic acid synthesis (n=24), linked, N-acetylglucosamine substituted (EC 2.7.8.-), encoded by 0000000.0.peg.1795 or 0000000.0.peg.2031 or 0000000.0.peg.2794.
- Isotetradecanoyllipoteichoic acid (n=24), linked, unsubstituted + 24 UDP-N-acetyl-alpha-D-glucosamine(2-) ⇌ 24 proton + Isotetradecanoyllipoteichoic acid (n=24), linked, N-acetyl-D-glucosamine + 24 UDP in the cytosol. isotetradecanoyl-lipoteichoic acid synthesis (n=24), linked, N-acetylglucosamine substituted (EC 2.7.8.-), encoded by 0000000.0.peg.1795 or 0000000.0.peg.2031 or 0000000.0.peg.2794.
- Isopentadecanoyllipoteichoic acid (n=24), linked, unsubstituted + 24 UDP-N-acetyl-alpha-D-glucosamine(2-) ⇌ 24 proton + Isopentadecanoyllipoteichoic acid (n=24), linked, N-acetyl-D-glucosamine + 24 UDP in the cytosol. isopentadecanoyl-lipoteichoic acid synthesis (n=24), linked, N-acetylglucosamine substituted (EC 2.7.8.-), encoded by 0000000.0.peg.1795 or 0000000.0.peg.2031 or 0000000.0.peg.2794.
- Isohexadecanoyllipoteichoic acid (n=24), linked, unsubstituted + 24 UDP-N-acetyl-alpha-D-glucosamine(2-) ⇌ 24 proton + Isohexadecanoyllipoteichoic acid (n=24), linked, N-acetyl-D-glucosamine + 24 UDP in the cytosol. isohexadecanoyl-lipoteichoic acid synthesis (n=24), linked, N-acetylglucosamine substituted (EC 2.7.8.-), encoded by 0000000.0.peg.1795 or 0000000.0.peg.2031 or 0000000.0.peg.2794.
- Isoheptadecanoyllipoteichoic acid (n=24), linked, unsubstituted + 24 UDP-N-acetyl-alpha-D-glucosamine(2-) ⇌ 24 proton + Isoheptadecanoyllipoteichoic acid (n=24), linked, N-acetyl-D-glucosamine + 24 UDP in the cytosol. isoheptadecanoyl-lipoteichoic acid synthesis (n=24), linked, N-acetylglucosamine substituted (EC 2.7.8.-), encoded by 0000000.0.peg.1795 or 0000000.0.peg.2031 or 0000000.0.peg.2794.